Organism: Rattus norvegicus
Category: Metabolite Pathway / Metabolic
Propagated by homology from PW016647

Reactions
1. L-Serine + PC(22:5(4Z,7Z,10Z,13Z,16Z)/22:5(4Z,7Z,10Z,13Z,16Z)) => Choline + PS(22:5(4Z,7Z,10Z,13Z,16Z)/22:5(4Z,7Z,10Z,13Z,16Z)); catalyst: Phosphatidylserine synthase 1 (Ptdss1); EC 2.7.8.-
2. Transport: PS(22:5(4Z,7Z,10Z,13Z,16Z)/22:5(4Z,7Z,10Z,13Z,16Z)) [Endoplasmic Reticulum Membrane] => PS(22:5(4Z,7Z,10Z,13Z,16Z)/22:5(4Z,7Z,10Z,13Z,16Z)) [Mitochondrial Inner Membrane]
3. PS(22:5(4Z,7Z,10Z,13Z,16Z)/22:5(4Z,7Z,10Z,13Z,16Z)) => PE(22:5(4Z,7Z,10Z,13Z,16Z)/22:5(4Z,7Z,10Z,13Z,16Z)) + Carbon dioxide; catalyst: Phosphatidylserine decarboxylase proenzyme, mitochondrial (Pisd)
4. Transport: PE(22:5(4Z,7Z,10Z,13Z,16Z)/22:5(4Z,7Z,10Z,13Z,16Z)) [Endoplasmic Reticulum Membrane] => PE(22:5(4Z,7Z,10Z,13Z,16Z)/22:5(4Z,7Z,10Z,13Z,16Z)) [Mitochondrial Inner Membrane]
5. Ethanolamine + Adenosine triphosphate => Adenosine diphosphate + Hydrogen Ion + O-Phosphoethanolamine; catalyst: Choline/ethanolamine kinase (Chka); EC 2.7.1.82
6. Cytidine triphosphate + O-Phosphoethanolamine => CDP-Ethanolamine + Pyrophosphate; catalyst: Ethanolamine-phosphate cytidylyltransferase (Pcyt2); EC 2.7.7.14
7. CDP-Ethanolamine + DG(22:5(4Z,7Z,10Z,13Z,16Z)/22:5(4Z,7Z,10Z,13Z,16Z)/0:0) => Cytidine monophosphate + PE(22:5(4Z,7Z,10Z,13Z,16Z)/22:5(4Z,7Z,10Z,13Z,16Z)); catalyst: Cholinephosphotransferase 1 (Chpt1)

Linked pathways
Phosphatidylcholine Biosynthesis via PC(22:5(4Z,7Z,10Z,13Z,16Z)/22:5(4Z,7Z,10Z,13Z,16Z))

Proteins
Phosphatidylserine decarboxylase proenzyme, mitochondrial (Pisd, D3ZAW2); Phosphatidylserine synthase 1 (Ptdss1, Q5PQL5); Ethanolamine-phosphate cytidylyltransferase (Pcyt2, O88637); Choline kinase alpha (Chka, Q01134); Cholinephosphotransferase 1 (Chpt1, Q66H21)

Metabolites
Adenosine diphosphate; Adenosine triphosphate; CDP-Ethanolamine; Carbon dioxide; Choline; Cytidine monophosphate; Cytidine triphosphate; DG(22:5(4Z,7Z,10Z,13Z,16Z)/22:5(4Z,7Z,10Z,13Z,16Z)/0:0); Ethanolamine; Hydrogen Ion; L-Serine; O-Phosphoethanolamine; PC(22:5(4Z,7Z,10Z,13Z,16Z)/22:5(4Z,7Z,10Z,13Z,16Z)); PE(22:5(4Z,7Z,10Z,13Z,16Z)/22:5(4Z,7Z,10Z,13Z,16Z)); PS(22:5(4Z,7Z,10Z,13Z,16Z)/22:5(4Z,7Z,10Z,13Z,16Z)); Pyrophosphate

Description
Phosphatidylethanolamines (PE) are a class of phospholipids that incorporate a phosphoric acid headgroup into a diacylglycerol backbone. They are the second most abundant phospholipid in eukaryotic cell membranes, and contrary to phosphatidylcholine, it is concentrated with phosphatidylserine in the cell membrane's inner leaflet. In the visualization, all enzymes that are dark green in colour are membrane-localized. The first pathway synthesizes phosphatidylethanolamine from ethanolamine via the Kennedy pathway. First, the cytosol-localized enzyme choline/ethanolamine kinase catalyzes the conversion of choline into phosphocholine. Second, choline-phosphate cytidylyltransferase, localized to the endoplasmic reticulum membrane, catalyzes the conversion of phosphocholine to CDP-choline. Last, choline/ethanolaminephosphotransferase catalyzes phosphatidylcholine biosynthesis from CDP-choline. It requires either magnesium or manganese ions as cofactors. Phosphatidylethanolamine is also synthesized from phosphatidylserine at the mitochondrial inner membrane by phosphatidylserine decarboxylase. Phosphatidylserine, itself, is synthesized using a base-exchange reaction with phosphatidylcholine. This reaction is catalyzed by phosphatidylserine synthase which is located in the endoplasmic reticulum membrane.

References
PMID 15057822, PMID 15632090, PMID 22673903, PMID 15489334, PMID 6862014, PMID 2618245

Pathway: Phosphatidylethanolamine Biosynthesis PE(22:5(4Z,7Z,10Z,13Z,16Z)/22:5(4Z,7Z,10Z,13Z,16Z)) (SMP0087900, PW088919)